One subsystem of Bacillus timonensis JC401 (AlGepe/BioDataAnalysis), a genome-scale metabolic model of Peptoniphilus timonensis JC401: 37 reactions and 48 genes.

- H2O + H+ + 1-Pyrroline-4-hydroxy-2-carboxylate ⇌ Ammonium + 2,5-Dioxopentanoate in the cytosol. 1-Pyrroline-4-hydroxy-2-carboxylate aminohydrolase (decyclizing) (EC 3.5.4.22), encoded by g.23344.CDS.4418.
- Carbamoyl phosphate + N(2)-acetyl-L-ornithine → phosphate + N-Acetyl-L-citrulline in the cytosol. N-acetylornithine carbamoyltransferase (EC 2.1.3.9), encoded by g.23344.CDS.3206 or g.23344.CDS.766.
- N(2)-acetyl-L-ornithine + 2-Oxoglutarate ⇌ L-glutamate(1-) + 2-acetamido-5-oxopentanoate in the cytosol. acetylornithine transaminase (EC 2.6.1.11), encoded by g.23344.CDS.1920.
- L-glutamate(1-) + ATP → ADP + L-Glutamate 5-phosphate in the cytosol. glutamate 5-kinase (EC 2.7.2.11), encoded by g.23344.CDS.2859 or g.23344.CDS.4466.
- H+ + NADPH + L-Glutamate 5-phosphate ⇌ NADP+ + phosphate + L-Glutamate 5-semialdehyde in the cytosol. Glutamate-5-semialdehyde dehydrogenase, reversible (EC 1.2.1.41), encoded by g.23344.CDS.4025 or g.23344.CDS.2536.
- L-glutamate(1-) + N(2)-acetyl-L-ornithine ⇌ N-acetyl-L-glutamate(2-) + Ornithine in the cytosol. ornithine transacetylase (EC 2.3.1.35), encoded by g.23344.CDS.1204.
- ATP + N-acetyl-L-glutamate(2-) → ADP + N-acetyl-L-gamma-glutamyl phosphate(3-) in the cytosol. acetylglutamate kinase (EC 2.7.2.8), encoded by g.23344.CDS.1808 or g.23344.CDS.1808.
- Ornithine → Ammonium + L-proline in the cytosol. ornithine cyclodeaminase (EC 4.3.1.12), encoded by g.23344.CDS.3622.
- NADP+ + L-proline ⇌ 2 H+ + NADPH + 1-Pyrroline-5-carboxylate in the cytosol. L-ProlineNADP+ 5-oxidoreductase (EC 1.5.1.2), encoded by g.23344.CDS.1547 or g.23344.CDS.4494 or g.23344.CDS.4679.
- O2 + 2-Oxoglutarate + L-proline → CO2 + Succinate + trans-4-hydroxy-L-proline in the cytosol. L-Proline,2-oxoglutarate:oxygen oxidoreductase (4-hydroxylating) (EC 1.14.11.2), encoded by g.23344.CDS.4300 or g.23344.CDS.94.
- FAD + trans-4-hydroxy-L-proline ⇌ H+ + FADH2 + L-1-Pyrroline-3-hydroxy-5-carboxylate in the cytosol. Proline dehydrogenase (trans-4-Hydroxy-L-proline) (EC 1.5.99.8), encoded by g.23344.CDS.1828.
- Ornithine + Succinate → H2O + N2-Succinyl-L-ornithine in the cytosol. putative succinylornthine synthesis (hypothetical reaction), no gene assigned.
- Carbamoyl phosphate + N2-Succinyl-L-ornithine → phosphate + N-succinyl-L-citrulline in the cytosol. N-succinyl-L-ornithine transcarbamylase (EC 2.1.3.11), no gene assigned.
- H2O + N-succinyl-L-citrulline → H+ + L-citrulline + Succinate in the cytosol. N-succinyl-L-citrulline desuccinylase (spontaneous), no gene assigned.
- NAD+ + L-proline → 2 H+ + NADH + 1-Pyrroline-5-carboxylate in the cytosol. L-ProlineNAD+ 5-oxidoreductase (EC 1.5.1.2), encoded by g.23344.CDS.4494 or g.23344.CDS.1547 or g.23344.CDS.4679.
- FAD + L-proline → H+ + FADH2 + 1-Pyrroline-5-carboxylate in the cytosol. Proline dehydrogenase (EC 1.5.99.8), encoded by g.23344.CDS.1828.
- Ornithine + 2-Oxoglutarate → L-glutamate(1-) + L-Glutamate 5-semialdehyde in the cytosol. ornithine transaminase (EC 2.6.1.13), encoded by g.23344.CDS.3730.
- H+ + S-Adenosyl-L-methionine ⇌ CO2 + S-Adenosylmethioninamine in the cytosol. Adenosylmethionine decarboxylase (EC 4.1.1.50), encoded by g.23344.CDS.1685 or g.23344.CDS.3246 or g.23344.CDS.1745.
- H2O + 3 H+ + Allophanate → 2 Ammonium + 2 CO2 in the cytosol. allophanate hydrolase (EC 3.5.1.54), encoded by g.23344.CDS.2803 and g.23344.CDS.2208.
- H2O + 4-Guanidinobutanamide → Ammonium + 4-Guanidinobutanoate in the cytosol. amidase (EC 3.5.1.4), encoded by g.23344.CDS.682 or g.23344.CDS.1513 or g.23344.CDS.100.
- H2O + 2-Phenylacetamide → Ammonium + phenylacetate in the cytosol. amidase (EC 3.5.1.4), encoded by g.23344.CDS.1513 or g.23344.CDS.682 or g.23344.CDS.100.
- H2O + Acetamide → Ammonium + acetate in the cytosol. amidase (EC 3.5.1.4), encoded by g.23344.CDS.682 or g.23344.CDS.1513 or g.23344.CDS.100.
- H2O + Acrylamide → Ammonium + acrylate in the cytosol. amidase (EC 3.5.1.4), encoded by g.23344.CDS.100 or g.23344.CDS.682 or g.23344.CDS.1513.
- H+ + L-argininium(1+) → CO2 + agmatinium(2+) in the cytosol. arginine decarboxylase (EC 4.1.1.19), encoded by g.23344.CDS.204 or g.23344.CDS.4089.
- H2O + agmatinium(2+) → Putrescine + Urea in the cytosol. agmatinase (EC 3.5.3.11), encoded by g.23344.CDS.2504.
- H2O + 2 H+ + Urea → 2 Ammonium + CO2 in the cytosol. urease (EC 3.5.1.5), encoded by (g.23344.CDS.3587 and g.23344.CDS.3667 and g.23344.CDS.3389) or (g.23344.CDS.3274 and g.23344.CDS.3364 and g.23344.CDS.3143 and g.23344.CDS.3054).
- 2-Oxoglutarate + erythro-4-hydroxy-L-glutamate(1-) → L-glutamate(1-) + 4-hydroxy-2-oxoglutarate(2-) in the cytosol. L-erythro-4-Hydroxyglutamate:2-oxoglutarate aminotransferase (EC 2.6.1.1), encoded by g.23344.CDS.4164 or g.23344.CDS.4000 or g.23344.CDS.937 or g.23344.CDS.2356 or g.23344.CDS.1542.
- 4-hydroxy-2-oxoglutarate(2-) ⇌ pyruvate + glyoxylate in the cytosol. 2-dehydro-3-deoxy-phosphogluconate aldolase (EC 4.1.2.14), encoded by (g.23344.CDS.3347 and g.23344.CDS.3347) or g.23344.CDS.3347.
- H2O + NADP+ + gamma-glutamyl-gamma-butyraldehyde ⇌ 2 H+ + NADPH + gamma-glutamyl-gamma aminobutyric acid in the cytosol. gamma-glutamyl-gamma aminobutyric acid dehydrogenase (EC 1.2.1.-), encoded by g.23344.CDS.733.
- H2O + NAD+ + gamma-glutamyl-gamma-butyraldehyde ⇌ 2 H+ + NADH + gamma-glutamyl-gamma aminobutyric acid in the cytosol. Gamma-glutamyl-gamma aminobutyric acid dehydrogenase, NAD (EC 1.2.1.-), encoded by g.23344.CDS.733.
- H2O + 5-Methylthioadenosine → Adenine + 5-Methylthio-D-ribose in the cytosol. methylthioadenosine nucleosidase (EC 3.2.2.16), encoded by g.23344.CDS.3052 and g.23344.CDS.3052.
- ATP + 5-Methylthio-D-ribose → H+ + ADP + 5-Methylthio-5-deoxy-D-ribose 1-phosphate in the cytosol. 5-methylthioribose kinase (EC 2.7.1.100), encoded by g.23344.CDS.1856.
- 5-Methylthio-5-deoxy-D-ribose 1-phosphate ⇌ 5-Methylthio-5-deoxy-D-ribulose 1-phosphate in the cytosol. 5-methylthioribose-1-phosphate isomerase (EC 5.3.1.23), encoded by g.23344.CDS.1038.
- 5-Methylthio-5-deoxy-D-ribulose 1-phosphate → H2O + 2,3-diketo-5-methylthio-1-phosphopentane in the cytosol. 5-Methylthio-5-deoxy-D-ribulose 1-phosphate dehydratase (EC 1.4.3.6), encoded by g.23344.CDS.1013.
- Acetyl-CoA + Spermidine → H+ + CoA + N(1)-acetylspermidinium(2+) in the cytosol. Spermidine acetyltransferase (EC 2.3.1.57), encoded by g.23344.CDS.3999.
- Acetyl-CoA + Spermidine → H+ + CoA + N(8)-acetylspermidinium(2+) in the cytosol. Spermidine acetyltransferase (N8) (EC 2.3.1.57), encoded by g.23344.CDS.3999.
- H2O + 5-Deoxyadenosine → Adenine + 5-deoxyribose in the cytosol. 5-deoxyadenosine nuclosidase, no gene assigned.

Subsystem: Arginine and Proline Metabolism